L-tryptophan degradation IV (via indole-3-lactate) in an organism or community that the file does not name
Subsystem of GCA_000742135.1 (dienerlab/2026_strain_course), a genome-scale metabolic model of an organism or community that the file does not name. It holds 16 reactions and 5 genes.

reaction | equation | compartment | EC | gene rule | PMID
L-Aspartate:2-oxoglutarate aminotransferase | 2-Oxoglutarate + L-Aspartate <=> L-Glutamate + Oxaloacetate | cytosol | 2.6.1.1, 2.6.1.57, 2.6.1.27 | KN046818_1_1434 or KN046818_1_1878 or KN046818_1_301 or KN046818_1_4754 | -
L-Tryptophan:2-oxoglutarate aminotransferase | 2-Oxoglutarate + L-Tryptophan <=> L-Glutamate + Indolepyruvate | cytosol | 2.6.1.1, 2.6.1.57, 2.6.1.27 | KN046818_1_1434 or KN046818_1_1878 or KN046818_1_301 or KN046818_1_4754 | -
L-Phenylalanine:2-oxoglutarate aminotransferase | 2-Oxoglutarate + L-Phenylalanine <=> L-Glutamate + Phenylpyruvate | cytosol | 2.6.1.1, 2.6.1.57, 2.6.1.27 | KN046818_1_1434 or KN046818_1_1878 or KN046818_1_301 or KN046818_1_4754 | -
L-Tyrosine:2-oxoglutarate aminotransferase | 2-Oxoglutarate + L-Tyrosine <=> L-Glutamate + p-hydroxyphenylpyruvate | cytosol | 2.6.1.1, 2.6.1.57, 2.6.1.27 | KN046818_1_1434 or KN046818_1_1878 or KN046818_1_301 or KN046818_1_4754 | -
L-Cysteine:2-oxoglutarate aminotransferase | 2-Oxoglutarate + L-Cysteine <=> L-Glutamate + Mercaptopyruvate | cytosol | 2.6.1.1, 2.6.1.57, 2.6.1.27 | KN046818_1_1434 or KN046818_1_1878 or KN046818_1_301 or KN046818_1_4754 | -
L-Cysteate:2-oxoglutarate aminotransferase | 2-Oxoglutarate + L-Cysteate <=> L-Glutamate + 3-Sulfopyruvate | cytosol | 2.6.1.1, 2.6.1.57, 2.6.1.27 | KN046818_1_1434 or KN046818_1_1878 or KN046818_1_301 or KN046818_1_4754 | -
3-Sulfino-L-alanine:2-oxoglutarate aminotransferase | 2-Oxoglutarate + 3-Sulfinoalanine <=> L-Glutamate + 3-Sulfinopyruvate | cytosol | 2.6.1.1, 2.6.1.57, 2.6.1.27 | KN046818_1_1434 or KN046818_1_1878 or KN046818_1_301 or KN046818_1_4754 | -
5-Hydroxy-L-tryptophan:2-oxoglutarate aminotransferase | 2-Oxoglutarate + 5-Hydroxy-L-tryptophan <=> L-Glutamate + 5-Hydroxyindolepyruvate | cytosol | 2.6.1.1, 2.6.1.57, 2.6.1.27 | KN046818_1_1434 or KN046818_1_1878 or KN046818_1_301 or KN046818_1_4754 | -
L-erythro-4-Hydroxyglutamate:2-oxoglutarate aminotransferase | 2-Oxoglutarate + (2S,4R)-2-amino-4-hydroxypentanedioate <=> L-Glutamate + (2R)-2-hydroxy-4-oxopentanedioate | cytosol | 2.6.1.1, 2.6.1.57, 2.6.1.27 | KN046818_1_1434 or KN046818_1_1878 or KN046818_1_301 or KN046818_1_4754 | -
4-hydroxyphenyllactate:NAD+ oxidoreductase | NAD + HPL <=> H+ + NADH + p-hydroxyphenylpyruvate | cytosol | 1.1.1.110 | KN046818_1_1898 | -
(R)-3-(4-hydroxyphenyl)lactate:NAD+ 2-oxidoreductase | NAD + (R)-3-(4-Hydroxyphenyl)lactate <=> H+ + NADH + p-hydroxyphenylpyruvate | cytosol | 1.1.1.110 | KN046818_1_1898 | -
4-Hydroxyphenyllactate:NADP+ oxidoreductase | NADP + HPL <=> H+ + NADPH + p-hydroxyphenylpyruvate | cytosol | 1.1.1.110 | KN046818_1_1898 | -
(R)-3-(4-hydroxyphenyl)lactate:NADP+ 2-oxidoreductase | NADP + (R)-3-(4-Hydroxyphenyl)lactate <=> H+ + NADPH + p-hydroxyphenylpyruvate | cytosol | 1.1.1.110 | KN046818_1_1898 | -
Phenyllactate:NAD+ oxidoreductase | NAD + PLCT <=> H+ + NADH + Phenylpyruvate | cytosol | 1.1.1.110 | KN046818_1_1898 | -
Phenyllactate:NADP+ oxidoreductase | NADP + PLCT <=> H+ + NADPH + Phenylpyruvate | cytosol | 1.1.1.110 | KN046818_1_1898 | -
Indolelactate:NAD+ oxidoreductase | NAD + Indolelactate <=> H+ + NADH + Indolepyruvate | cytosol | 1.1.1.110 | KN046818_1_1898 | -